L_lactis_NZ9000 (DriesClose/Validation-PaRMMoSaHN): erythro-tetrahydrobiopterin biosynthesis I
Organism: an organism or community that the file does not name
5 reactions and 1 gene.

- H2O + GTP -> 2 H+ + Formate + 7,8-Dihydroneopterin 3'-triphosphate in the cytosol. GTP 7,8-8,9-dihydrolase (EC 3.5.4.16), encoded by KDHFCO_07010.
- H2O + Formamidopyrimidine nucleoside triphosphate <-> H+ + Formate + 2,5-Diaminopyrimidine nucleoside triphosphate in the cytosol. formamidopyrimidine nucleoside triphosphate amidohydrolase (EC 3.5.4.16), encoded by KDHFCO_07010.
- 2,5-Diaminopyrimidine nucleoside triphosphate <-> 2,5-Diamino-6-(5'-triphosphoryl-3',4'-trihydroxy-2'-oxopentyl)- amino-4-oxopyrimidine in the cytosol. 2,5-Diaminopyrimidine nucleoside triphosphate mutase (EC 3.5.4.16), encoded by KDHFCO_07010.
- 2,5-Diamino-6-(5'-triphosphoryl-3',4'-trihydroxy-2'-oxopentyl)- amino-4-oxopyrimidine -> H2O + 7,8-Dihydroneopterin 3'-triphosphate in the cytosol. 2-Amino-4-hydroxy-6-(erythro-1,2,3-trihydroxypropyl) dihydropteridine triphosphate hydrolase (EC 3.5.4.16), encoded by KDHFCO_07010.
- H2O + GTP -> H+ + Formamidopyrimidine nucleoside triphosphate in the cytosol. GTP 8,9-hydrolase (EC 3.5.4.16), encoded by KDHFCO_07010.